Nucleotide metabolism - Aurantivibrio plasticivorans 4NK60-0013
KEGG pathway aplv01232
Organism: Aurantivibrio plasticivorans 4NK60-0013 (Prokaryotes > Bacteria > other Gammaproteobacteria > Cellvibrionales)
Projected from a reference pathway through KEGG orthologs, so not all of it need apply to this organism.
Only part of this genome's gene assignments is listed here.
Class: Pathway map

[Reactions]
* Xanthosine 5'-phosphate => GMP. ATP + Xanthosine 5'-phosphate + Ammonia <=> AMP + Diphosphate + GMP (R01230, EC 6.3.5.2). Catalysed by GMP synthase (glutamine-hydrolysing): guaA (NBRC116180_13490).
* Xanthosine 5'-phosphate => GMP. ATP + Xanthosine 5'-phosphate + L-Glutamine + H2O <=> AMP + Diphosphate + GMP + L-Glutamate (R01231, EC 6.3.5.2). Catalysed by GMP synthase (glutamine-hydrolysing): guaA.
* dCTP => dUTP. dCTP + H2O <=> dUTP + Ammonia (R02325, EC 3.5.4.13). Catalysed by dCTP deaminase: dcd (NBRC116180_11510).
* dTTP => dTMP. dTTP + H2O <=> dTMP + Diphosphate (R11323, EC 3.6.1.9). Catalysed by nucleoside triphosphate diphosphatase: mazG (NBRC116180_23030).
* ATP => AMP. ATP + H2O <=> AMP + Diphosphate (R00087, EC 3.6.1.9). Catalysed by nucleoside triphosphate diphosphatase: mazG.
* GTP => GMP. GTP + H2O <=> GMP + Diphosphate (R00426, EC 3.6.1.9). Catalysed by nucleoside triphosphate diphosphatase: mazG.
* UTP => UMP. UTP + H2O <=> UMP + Diphosphate (R00662, EC 3.6.1.9). Catalysed by nucleoside triphosphate diphosphatase: mazG.
* CTP => CMP. CTP + H2O <=> CMP + Diphosphate (R00515, EC 3.6.1.9). Catalysed by nucleoside triphosphate diphosphatase: mazG.
